AGORA2 Salmonella enterica subsp enterica serovar Enteritidis str 53 407: Cholesterol metabolism
Organism: Salmonella enterica subsp enterica serovar Enteritidis str 53 407
5 reactions and 7 genes.

- Dimethylallyl diphosphate + Isopentenyl diphosphate -> Geranyl diphosphate + Diphosphate in the cytosol. Dimethylallyltranstransferase (EC 2.5.1.1), encoded by (WP_001047354.1 or SEEE3407_RS42210) and unknown gene and (WP_000348077.1 or SEEE3407_RS41230) and unknown gene.
- Geranyl diphosphate + Isopentenyl diphosphate -> Farnesyl diphosphate + Diphosphate in the cytosol. Geranyltranstransferase (EC 2.5.1.10), encoded by ((WP_001047354.1 or SEEE3407_RS42210) and (WP_000348077.1 or SEEE3407_RS41230) and unknown genes or (WP_000348077.1 or SEEE3407_RS41230).
- Farnesyl diphosphate + Isopentenyl diphosphate -> 2-trans,6-trans,10-trans-geranylgeranyl diphosphate(3-) + Diphosphate in the cytosol. Farnesyltranstransferase (EC 2.5.1.29), encoded by WP_001047354.1 or SEEE3407_RS42210.
- Farnesyl diphosphate + Isopentenyl diphosphate -> Diphosphate + trans,trans,cis-Geranylgeranyl diphosphate in the cytosol. Farnesyltranstransferase (Trans, Trans, Cis-Geranylgeranyl Diphosphate-Generating) (EC 2.5.1.-), encoded by SEEE3407_RS43615.
- H+ + NADH + O2 + squalene -> (S)-2,3-epoxysqualene + H2O + NAD+ in the cytosol. Squalene epoxidase (nad[c]), encoded by WP_000826825.1 or WP_000122629.1.

Genes: WP_001047354.1, SEEE3407_RS42210, WP_000348077.1, SEEE3407_RS41230, SEEE3407_RS43615, WP_000826825.1, WP_000122629.1